output (mishakula-group/BioEMMA_article): PWY-8440
Organism: an organism or community that the file does not name
16 reactions and 7 genes.

1. Adenosine:phosphate alpha-D-ribosyltransferase, EC 2.4.2.1
   Phosphate + Adenosine ⇌ Adenine + Ribose 1-phosphate  (cytosol)
   Genes: GJPNBCKF_02296

2. Deoxyadenosine:orthophosphate ribosyltransferase, EC 2.4.2.1
   Phosphate + Deoxyadenosine ⇌ Adenine + deoxyribose-1-phosphate  (cytosol)
   Genes: GJPNBCKF_02296

3. Deoxyguanosine:orthophosphate ribosyltransferase, EC 2.4.2.1
   Phosphate + Deoxyguanosine ⇌ Guanine + deoxyribose-1-phosphate  (cytosol)
   Genes: GJPNBCKF_02294 or GJPNBCKF_02296

4. guanosine:phosphate alpha-D-ribosyltransferase, EC 2.4.2.1
   Phosphate + Guanosine ⇌ Ribose 1-phosphate + Guanine  (cytosol)
   Genes: GJPNBCKF_02296

5. inosine:phosphate alpha-D-ribosyltransferase, EC 2.4.2.1
   Phosphate + Inosine ⇌ Ribose 1-phosphate + HYXN  (cytosol)
   Genes: GJPNBCKF_02296

6. Deoxyinosine:orthophosphate ribosyltransferase, EC 2.4.2.1
   Phosphate + Deoxyinosine ⇌ HYXN + deoxyribose-1-phosphate  (cytosol)
   Genes: GJPNBCKF_02294 or GJPNBCKF_02296

7. deoxyuridine:orthophosphate 2-deoxy-D-ribosyltransferase, EC 2.4.2.1
   Phosphate + Deoxyuridine ⇌ Uracil + deoxyribose-1-phosphate  (cytosol)
   Genes: GJPNBCKF_02294 or GJPNBCKF_02296

8. purine-nucleoside:phosphate ribosyltransferase, EC 2.4.2.1
   Phosphate + Nebularine ⇌ Ribose 1-phosphate + Purine  (cytosol)
   Genes: GJPNBCKF_02296

9. 1,2-Ethanediol:NAD+ oxidoreductase, EC 1.1.1.77
   NAD + 1,2-Ethanediol ⇌ H+ + NADH + Glycolaldehyde  (cytosol)
   Genes: GJPNBCKF_00851 or GJPNBCKF_01169 or GJPNBCKF_01519 or GJPNBCKF_03040

10. Propane-1,2-diol:NAD+ oxidoreductase, EC 1.1.1.77
   NAD + 1,2-Propanediol ⇌ H+ + NADH + L-Lactaldehyde  (cytosol)
   Genes: GJPNBCKF_00851 or GJPNBCKF_01169 or GJPNBCKF_01519 or GJPNBCKF_03040

11. L-Fuculose-1-phosphate lactaldehyde-lyase, EC 4.1.2.17
   L-Fuculose1-phosphate ⇌ Glycerone-phosphate + L-Lactaldehyde  (cytosol)
   Genes: GJPNBCKF_00789

12. (S)-Propane-1,2-diol:NAD+ oxidoreductase, EC 1.1.1.77
   NAD + (2S)-propane-1,2-diol ⇌ H+ + NADH + L-Lactaldehyde  (cytosol)
   Genes: GJPNBCKF_00851 or GJPNBCKF_01169 or GJPNBCKF_01519 or GJPNBCKF_03040

13. N-Ribosylnicotinamide:orthophosphate ribosyltransferase, EC 2.4.2.1
   Phosphate + N-Ribosylnicotinamide → H+ + Nicotinamide + Ribose 1-phosphate  (cytosol)
   Genes: GJPNBCKF_02296

14. Nicotinate D-ribonucleoside:orthophosphate ribosyltransferase, EC 2.4.2.1
   Phosphate + Nicotinate D-ribonucleoside → H+ + Ribose 1-phosphate + Niacin  (cytosol)
   Genes: GJPNBCKF_02296

15. Xanthosine:orthophosphate ribosyltransferase, EC 2.4.2.1
   Phosphate + Xanthosine → Ribose 1-phosphate + XAN  (cytosol)
   Genes: GJPNBCKF_02296

16. (R)-Propane-1,2-diol:NAD+ oxidoreductase, EC 1.1.1.77
   NAD + (R)-1,2-Propanediol ⇌ H+ + NADH + D-Lactaldehyde  (cytosol)
   Genes: GJPNBCKF_00851 or GJPNBCKF_01169 or GJPNBCKF_01519 or GJPNBCKF_03040

Genes: GJPNBCKF_02296, GJPNBCKF_00851, GJPNBCKF_01169, GJPNBCKF_01519, GJPNBCKF_03040, GJPNBCKF_02294, GJPNBCKF_00789